Glycine and Serine Metabolism in an organism or community that the file does not name
Subsystem of iAF692_h2_co2 (desmondlun/MOST), a genome-scale metabolic model of an organism or community that the file does not name. It holds 4 reactions.
The model file names no subsystems; reactions are grouped by the subsystem or pathway that their identifiers have in BiGG, VMH, KEGG or MetaCyc, so a group may be only a fragment of its pathway.

1. phosphoglycerate dehydrogenase (PGCD), EC 1.1.1.95
   3-Phospho-D-glycerate + NAD+ -> 3-Phosphohydroxypyruvate + H+ + NADH  (cytosol)

2. phosphoserine transaminase (PSERT), EC 2.6.1.52
   3-Phosphohydroxypyruvate + L-Glutamate -> 2-Oxoglutarate + O-Phospho-L-serine  (cytosol)

3. S -alpha-hydroxyglutarate dehydrogenase (AHGDx), EC 1.1.1.272, 1.1.1.399, 1.1.1.
   S -2-Hydroxyglutarate + NAD+ <-> 2-Oxoglutarate + H+ + NADH  (cytosol)

4. phosphoserine phosphatase L-serine (PSP_L), EC 3.1.3.3
   H2O + O-Phospho-L-serine -> Phosphate + L-Serine  (cytosol)